AGORA2 Escherichia coli BL21DE3: Transport, periplasmatic (part 5 of 6)
Organism: Escherichia coli BL21DE3
1163 reactions.

- Mn2+ [extracellular space] ⇌ Mn2+ [periplasm]. Mn2+ diffusion extracellular to periplasm, no gene assigned.
- H+ [periplasm] + Mn2+ [periplasm] → H+ [cytosol] + Mn2+ [cytosol]. manganese transport in via proton symport, periplasmatic, no gene assigned.
- D-Mannitol [extracellular space] ⇌ D-Mannitol [periplasm]. D-Mannitol diffusion extracellular to periplasm, no gene assigned.
- D-Mannitol [periplasm] + Phosphoenolpyruvate [cytosol] → D-Mannitol 1-phosphate [cytosol] + Pyruvate [cytosol]. mannitol transport via PEP:Pyr PTS, periplasmatic, no gene assigned.
- 3-(n-Morpholino)Propanesulfonic Acid [extracellular space] ⇌ 3-(n-Morpholino)Propanesulfonic Acid [periplasm]. 3-(n-Morpholino)Propanesulfonic Acid diffusion extracellular to periplasm, no gene assigned.
- ATP [cytosol] + H2O [cytosol] + 3-(n-Morpholino)Propanesulfonic Acid [periplasm] → ADP [cytosol] + H+ [cytosol] + 3-(n-Morpholino)Propanesulfonic Acid [cytosol] + phosphate [cytosol]. MOPS transport via ABC system, periplasmatic, no gene assigned.
- Menaquinone 7 [cytosol] → Menaquinone 7 [periplasm]. Menaquinone 7 secretion, periplasmatic, no gene assigned.
- Menaquinone 7 [extracellular space] ⇌ Menaquinone 7 [periplasm]. Menaquinone 7 diffusion extracellular to periplasm, no gene assigned.
- Morphine 3-Glucuronide [extracellular space] ⇌ Morphine 3-Glucuronide [periplasm]. Morphine 3-Glucuronide diffusion extracellular to periplasm, no gene assigned.
- H+ [periplasm] + Morphine 3-Glucuronide [periplasm] → H+ [cytosol] + Morphine 3-Glucuronide [cytosol]. Glucuronate transport in via proton symport Morphine 3-Glucuronide, periplasmatic, no gene assigned.
- Morphine 6-Glucuronide [extracellular space] ⇌ Morphine 6-Glucuronide [periplasm]. Morphine 6-Glucuronide diffusion extracellular to periplasm, no gene assigned.
- H+ [periplasm] + Morphine 6-Glucuronide [periplasm] → H+ [cytosol] + Morphine 6-Glucuronide [cytosol]. Glucuronate transport in via proton symport Morphine 6-Glucuronide, periplasmatic, no gene assigned.
- Morphine [cytosol] → Morphine [periplasm]. beta-glucuronidase reaction product export Morphine, periplasmatic, no gene assigned.
- Morphine [extracellular space] ⇌ Morphine [periplasm]. Morphine diffusion extracellular to periplasm, no gene assigned.
- methanesulfonate [extracellular space] ⇌ methanesulfonate [periplasm]. methanesulfonate diffusion extracellular to periplasm, no gene assigned.
- ATP [cytosol] + H2O [cytosol] + methanesulfonate [periplasm] → ADP [cytosol] + H+ [cytosol] + methanesulfonate [cytosol] + phosphate [cytosol]. methanesulfonate transport via ABC system (periplasm), periplasmatic, no gene assigned.
- 5-Methyltetrahydrofolate [cytosol] → 5-Methyltetrahydrofolate [periplasm]. Transport of Thf, Extracellular , periplasmatic, no gene assigned.
- Metronidazole Beta-D-Glucuronide [extracellular space] ⇌ Metronidazole Beta-D-Glucuronide [periplasm]. Metronidazole Beta-D-Glucuronide diffusion extracellular to periplasm, no gene assigned.
- H+ [periplasm] + Metronidazole Beta-D-Glucuronide [periplasm] → H+ [cytosol] + Metronidazole Beta-D-Glucuronide [cytosol]. Glucuronate transport in via proton symport Metronidazole Beta-D-Glucuronide, periplasmatic, no gene assigned.
- Metronidazole [cytosol] → Metronidazole [periplasm]. beta-glucuronidase reaction product export Metronidazole, periplasmatic, no gene assigned.
- Metronidazole [extracellular space] ⇌ Metronidazole [periplasm]. Metronidazole diffusion extracellular to periplasm, no gene assigned.
- Sodium [extracellular space] ⇌ Sodium [periplasm]. Sodium diffusion extracellular to periplasm, no gene assigned.
- H+ [cytosol] + Nicotinate [cytosol] ⇌ H+ [periplasm] + Nicotinate [periplasm]. Nicotinic acid transport by proton symport reversible, periplasmatic, no gene assigned.
- Nicotinate [extracellular space] ⇌ Nicotinate [periplasm]. Nicotinate diffusion extracellular to periplasm, no gene assigned.
- H+ [periplasm] + Sodium [cytosol] ⇌ H+ [cytosol] + Sodium [periplasm]. Sodium Proton Antiporter (H:Na Is 1:1), periplasmatic, no gene assigned.
- H+ [cytosol] + Nicotinamide [cytosol] ⇌ H+ [periplasm] + Nicotinamide [periplasm]. Nicotinamide transport by proton symport reversible, periplasmatic, no gene assigned.
- Nicotinamide [extracellular space] ⇌ Nicotinamide [periplasm]. Nicotinamide diffusion extracellular to periplasm, no gene assigned.
- Nitrosochloramphenicol [extracellular space] ⇌ Nitrosochloramphenicol [periplasm]. Nitrosochloramphenicol diffusion extracellular to periplasm, no gene assigned.
- Ammonium [periplasm] ⇌ Ammonium [cytosol]. Transport of Ammonium ion, periplasmatic, no gene assigned.
- Ammonium [extracellular space] ⇌ Ammonium [periplasm]. Ammonium diffusion extracellular to periplasm, no gene assigned.
- NMN [extracellular space] ⇌ NMN [periplasm]. NMN diffusion extracellular to periplasm, no gene assigned.
- NMN [periplasm] → NMN [cytosol]. NMN permease, periplasmatic, no gene assigned.
- Nitrite [extracellular space] ⇌ Nitrite [periplasm]. Nitrite diffusion extracellular to periplasm, no gene assigned.
- H+ [periplasm] + Nitrite [periplasm] → H+ [cytosol] + Nitrite [cytosol]. nitrite transport in via proton symport, irreversible, periplasmatic, no gene assigned.
- Nitrite [cytosol] + Nitrate [periplasm] → Nitrite [periplasm] + Nitrate [cytosol]. nitrate transport in via nitrite antiport, periplasmatic, no gene assigned.
- Nitrate [extracellular space] ⇌ Nitrate [periplasm]. Nitrate diffusion extracellular to periplasm, no gene assigned.
- ATP [cytosol] + H2O [cytosol] + Nitrate [periplasm] → ADP [cytosol] + H+ [cytosol] + Nitrate [cytosol] + phosphate [cytosol]. nitrate transport via ABC system, periplasmatic (EC 3.6.3.26), no gene assigned.
- H+ [periplasm] + Nitrate [periplasm] → H+ [cytosol] + Nitrate [cytosol]. nitrate transport in via proton symport, periplasmatic, no gene assigned.
- Nisoldipine (M5) Glucuronide [extracellular space] ⇌ Nisoldipine (M5) Glucuronide [periplasm]. Nisoldipine (M5) Glucuronide diffusion extracellular to periplasm, no gene assigned.
- H+ [periplasm] + Nisoldipine (M5) Glucuronide [periplasm] → H+ [cytosol] + Nisoldipine (M5) Glucuronide [cytosol]. Glucuronate transport in via proton symport Nisoldipine (M5) Glucuronide, periplasmatic, no gene assigned.
- Nisoldipine (M5) [cytosol] → Nisoldipine (M5) [periplasm]. beta-glucuronidase reaction product export Nisoldipine (M5), periplasmatic, no gene assigned.
- Nisoldipine (M5) [extracellular space] ⇌ Nisoldipine (M5) [periplasm]. Nisoldipine (M5) diffusion extracellular to periplasm, no gene assigned.
- Norverapamil Glucuronide [extracellular space] ⇌ Norverapamil Glucuronide [periplasm]. Norverapamil Glucuronide diffusion extracellular to periplasm, no gene assigned.
- H+ [periplasm] + Norverapamil Glucuronide [periplasm] → H+ [cytosol] + Norverapamil Glucuronide [cytosol]. Glucuronate transport in via proton symport Norverapamil Glucuronide, periplasmatic, no gene assigned.
- Norverapamil [extracellular space] ⇌ Norverapamil [periplasm]. Norverapamil diffusion extracellular to periplasm, no gene assigned.
- Nitrazepam, Benzalin, Neozepam [extracellular space] ⇌ Nitrazepam, Benzalin, Neozepam [periplasm]. Nitrazepam, Benzalin, Neozepam diffusion extracellular to periplasm, no gene assigned.
- N-Hydroxylated Phenacetin Glucuronide [extracellular space] ⇌ N-Hydroxylated Phenacetin Glucuronide [periplasm]. N-Hydroxylated Phenacetin Glucuronide diffusion extracellular to periplasm, no gene assigned.
- N-Hydroxylated Phenacetin Glucuronide [periplasm] + H+ [periplasm] → N-Hydroxylated Phenacetin Glucuronide [cytosol] + H+ [cytosol]. Glucuronate transport in via proton symport N-Hydroxylated Phenacetin Glucuronide, periplasmatic, no gene assigned.
- N-Hydroxylated Phenacetin [cytosol] → N-Hydroxylated Phenacetin [periplasm]. beta-glucuronidase reaction product export N-Hydroxylated Phenacetin, periplasmatic, no gene assigned.
- N-Hydroxylated Phenacetin [extracellular space] ⇌ N-Hydroxylated Phenacetin [periplasm]. N-Hydroxylated Phenacetin diffusion extracellular to periplasm, no gene assigned.
- O2 [periplasm] → O2 [cytosol]. O2 transport in via diffusion, periplasmatic, no gene assigned.
- O2 [extracellular space] ⇌ O2 [periplasm]. O2 diffusion extracellular to periplasm, no gene assigned.
- octadecanoate (n-C18:0) [extracellular space] ⇌ octadecanoate (n-C18:0) [periplasm]. octadecanoate (n-C18:0) diffusion extracellular to periplasm, no gene assigned.
- H+ [periplasm] + octadecanoate (n-C18:0) [periplasm] → H+ [cytosol] + octadecanoate (n-C18:0) [cytosol]. Octadecanoate transport via proton symport, periplasmatic, no gene assigned.
- O-Desmethylepigalantamine Glucuronide [extracellular space] ⇌ O-Desmethylepigalantamine Glucuronide [periplasm]. O-Desmethylepigalantamine Glucuronide diffusion extracellular to periplasm, no gene assigned.
- H+ [periplasm] + O-Desmethylepigalantamine Glucuronide [periplasm] → H+ [cytosol] + O-Desmethylepigalantamine Glucuronide [cytosol]. Glucuronate transport in via proton symport O-Desmethylepigalantamine Glucuronide, periplasmatic, no gene assigned.
- O-Desmethylepigalantamine [cytosol] → O-Desmethylepigalantamine [periplasm]. beta-glucuronidase reaction product export O-Desmethylepigalantamine, periplasmatic, no gene assigned.
- O-Desmethylepigalantamine [extracellular space] ⇌ O-Desmethylepigalantamine [periplasm]. O-Desmethylepigalantamine diffusion extracellular to periplasm, no gene assigned.
- O-Desmethylgalantamine Glucuronide [extracellular space] ⇌ O-Desmethylgalantamine Glucuronide [periplasm]. O-Desmethylgalantamine Glucuronide diffusion extracellular to periplasm, no gene assigned.
- H+ [periplasm] + O-Desmethylgalantamine Glucuronide [periplasm] → H+ [cytosol] + O-Desmethylgalantamine Glucuronide [cytosol]. Glucuronate transport in via proton symport O-Desmethylgalantamine Glucuronide, periplasmatic, no gene assigned.
- O-Desmethylgalantamine [cytosol] → O-Desmethylgalantamine [periplasm]. beta-glucuronidase reaction product export O-Desmethylgalantamine, periplasmatic, no gene assigned.
- O-Desmethylgalantamine [extracellular space] ⇌ O-Desmethylgalantamine [periplasm]. O-Desmethylgalantamine diffusion extracellular to periplasm, no gene assigned.
- Etravarine Monohydroxylated Glucuronide (M7) [extracellular space] ⇌ Etravarine Monohydroxylated Glucuronide (M7) [periplasm]. Etravarine Monohydroxylated Glucuronide (M7) diffusion extracellular to periplasm, no gene assigned.
- H+ [periplasm] + Etravarine Monohydroxylated Glucuronide (M7) [periplasm] → H+ [cytosol] + Etravarine Monohydroxylated Glucuronide (M7) [cytosol]. Glucuronate transport in via proton symport Etravarine Monohydroxylated Glucuronide (M7), periplasmatic, no gene assigned.
- Etravarine Monohydroxylated (M1, M2, M3) [cytosol] → Etravarine Monohydroxylated (M1, M2, M3) [periplasm]. beta-glucuronidase reaction product export Etravarine Monohydroxylated (M1  M2  M3), periplasmatic, no gene assigned.
- Etravarine Monohydroxylated (M1, M2, M3) [extracellular space] ⇌ Etravarine Monohydroxylated (M1, M2, M3) [periplasm]. Etravarine Monohydroxylated (M1, M2, M3) diffusion extracellular to periplasm, no gene assigned.
- Phenobarbital O-Glucuronide [extracellular space] ⇌ Phenobarbital O-Glucuronide [periplasm]. Phenobarbital O-Glucuronide diffusion extracellular to periplasm, no gene assigned.
- H+ [periplasm] + Phenobarbital O-Glucuronide [periplasm] → H+ [cytosol] + Phenobarbital O-Glucuronide [cytosol]. Glucuronate transport in via proton symport Phenobarbital O-Glucuronide, periplasmatic, no gene assigned.
- P-Hydroxyphenobarbital [cytosol] → P-Hydroxyphenobarbital [periplasm]. beta-glucuronidase reaction product export P-Hydroxyphenobarbital, periplasmatic, no gene assigned.
- P-Hydroxyphenobarbital [extracellular space] ⇌ P-Hydroxyphenobarbital [periplasm]. P-Hydroxyphenobarbital diffusion extracellular to periplasm, no gene assigned.
- oxalate(2-) [cytosol] → oxalate(2-) [periplasm]. Oxalate secretion by diffusion, periplasmatic, no gene assigned.
- oxalate(2-) [extracellular space] ⇌ oxalate(2-) [periplasm]. oxalate(2-) diffusion extracellular to periplasm, no gene assigned.
- phenylacetate [extracellular space] ⇌ phenylacetate [periplasm]. phenylacetate diffusion extracellular to periplasm, no gene assigned.
- H+ [periplasm] + phenylacetate [periplasm] ⇌ H+ [cytosol] + phenylacetate [cytosol]. phenylacetate transport in via proton symporter, periplasmatic, no gene assigned.
- Lead [extracellular space] ⇌ Lead [periplasm]. Lead diffusion extracellular to periplasm, no gene assigned.
- ATP [cytosol] + H2O [cytosol] + Lead [cytosol] → ADP [cytosol] + H+ [cytosol] + Lead [periplasm] + phosphate [cytosol]. Lead (Pb+2) ABC transporter, periplasmatic, no gene assigned.
- p-Cresol [extracellular space] ⇌ p-Cresol [periplasm]. p-Cresol diffusion extracellular to periplasm, no gene assigned.
- H+ [periplasm] + p-Cresol [periplasm] ⇌ H+ [cytosol] + p-Cresol [cytosol]. p-cresol transport via proton symport, periplasmatic, no gene assigned.
- Protoheme [extracellular space] ⇌ Protoheme [periplasm]. Protoheme diffusion extracellular to periplasm, no gene assigned.
- ATP [cytosol] + H2O [cytosol] + Protoheme [periplasm] → ADP [cytosol] + H+ [cytosol] + Protoheme [cytosol] + phosphate [cytosol]. Heme transport via ABC system, periplasmatic, no gene assigned.
- L-phenylalanine [extracellular space] ⇌ L-phenylalanine [periplasm]. L-phenylalanine diffusion extracellular to periplasm, no gene assigned.
- H+ [periplasm] + L-phenylalanine [periplasm] → H+ [cytosol] + L-phenylalanine [cytosol]. L-phenylalanine transport via proton symport, periplasmatic, no gene assigned.
- L-phenylalanine [periplasm] ⇌ L-phenylalanine [cytosol]. Transport of L-Phenylalanine  via Diffusion, periplasmatic, no gene assigned.
- 3-(3-Hydroxyphenyl)Propionate Glucuronide [extracellular space] ⇌ 3-(3-Hydroxyphenyl)Propionate Glucuronide [periplasm]. 3-(3-Hydroxyphenyl)Propionate Glucuronide diffusion extracellular to periplasm, no gene assigned.
- H+ [periplasm] + 3-(3-Hydroxyphenyl)Propionate Glucuronide [periplasm] → H+ [cytosol] + 3-(3-Hydroxyphenyl)Propionate Glucuronide [cytosol]. Glucuronate transport in via proton symport 3-(3-Hydroxyphenyl)Propionate Glucuronide, periplasmatic, no gene assigned.
- p-hydroxyphenylpropionic acid [cytosol] → p-hydroxyphenylpropionic acid [periplasm]. beta-glucuronidase reaction product export 3-(3-hydroxyphenyl)propionate, periplasmatic, no gene assigned.
- p-hydroxyphenylpropionic acid [extracellular space] ⇌ p-hydroxyphenylpropionic acid [periplasm]. p-hydroxyphenylpropionic acid diffusion extracellular to periplasm, no gene assigned.
- Phenacetin Glucuronide [extracellular space] ⇌ Phenacetin Glucuronide [periplasm]. Phenacetin Glucuronide diffusion extracellular to periplasm, no gene assigned.
- H+ [periplasm] + Phenacetin Glucuronide [periplasm] → H+ [cytosol] + Phenacetin Glucuronide [cytosol]. Glucuronate transport in via proton symport Phenacetin Glucuronide, periplasmatic, no gene assigned.
- Pimelate [extracellular space] ⇌ Pimelate [periplasm]. Pimelate diffusion extracellular to periplasm, no gene assigned.
- Pimelate [periplasm] ⇌ Pimelate [cytosol]. pimelate transport via diffusion, reversible, periplasmatic, no gene assigned.
- ATP [cytosol] + H2O [cytosol] + phosphate [periplasm] → ADP [cytosol] + H+ [cytosol] + 2 phosphate [cytosol]. phosphate transport via ABC system, periplasmatic, no gene assigned.
- H+ [periplasm] + phosphate [periplasm] → H+ [cytosol] + phosphate [cytosol]. PIt6b irreversible, periplasmatic, no gene assigned.
- 3 Sodium [periplasm] + phosphate [periplasm] → 3 Sodium [cytosol] + phosphate [cytosol]. PIt7ir, periplasmatic, no gene assigned.
- phosphate [extracellular space] ⇌ phosphate [periplasm]. hydrogenphosphate diffusion extracellular to periplasm, no gene assigned.
- (R)-Pantothenate [extracellular space] ⇌ (R)-Pantothenate [periplasm]. (R)-Pantothenate diffusion extracellular to periplasm, no gene assigned.
- Sodium [periplasm] + (R)-Pantothenate [periplasm] → Sodium [cytosol] + (R)-Pantothenate [cytosol]. Pantothenate sodium symporter, periplasmatic, no gene assigned.
- H+ [cytosol] + Propionate [cytosol] ⇌ H+ [periplasm] + Propionate [periplasm]. Propionate transport via proton symport reversible, periplasmatic, no gene assigned.
- Propionate [extracellular space] ⇌ Propionate [periplasm]. propionate diffusion extracellular to periplasm, no gene assigned.
- Diphosphate [cytosol] → Diphosphate [periplasm]. Diphosphate exporter, periplasmatic, no gene assigned.
- Diphosphate [extracellular space] ⇌ Diphosphate [periplasm]. Diphosphate diffusion extracellular to periplasm, no gene assigned.
- Phenylpropanoate [extracellular space] ⇌ Phenylpropanoate [periplasm]. Phenylpropanoate diffusion extracellular to periplasm, no gene assigned.
- H+ [periplasm] + Phenylpropanoate [periplasm] ⇌ H+ [cytosol] + Phenylpropanoate [cytosol]. 3-phenylpropionate transport via proton symport, reversible, periplasmatic, no gene assigned.
- Probenecid Acyl Beta-D-Glucuronide [extracellular space] ⇌ Probenecid Acyl Beta-D-Glucuronide [periplasm]. Probenecid Acyl Beta-D-Glucuronide diffusion extracellular to periplasm, no gene assigned.
- H+ [periplasm] + Probenecid Acyl Beta-D-Glucuronide [periplasm] → H+ [cytosol] + Probenecid Acyl Beta-D-Glucuronide [cytosol]. Glucuronate transport in via proton symport Probenecid Acyl Beta-D-Glucuronide, periplasmatic, no gene assigned.
- Probenecid [cytosol] → Probenecid [periplasm]. beta-glucuronidase reaction product export Probenecid, periplasmatic, no gene assigned.
- Probenecid [extracellular space] ⇌ Probenecid [periplasm]. Probenecid diffusion extracellular to periplasm, no gene assigned.
- Prontosil Glucuronide [extracellular space] ⇌ Prontosil Glucuronide [periplasm]. Prontosil Glucuronide diffusion extracellular to periplasm, no gene assigned.
- H+ [periplasm] + Prontosil Glucuronide [periplasm] → H+ [cytosol] + Prontosil Glucuronide [cytosol]. Glucuronate transport in via proton symport Prontosil Glucuronide, periplasmatic, no gene assigned.
- Prontosil [cytosol] → Prontosil [periplasm]. beta-glucuronidase reaction product export Prontosil, periplasmatic, no gene assigned.
- Prontosil [extracellular space] ⇌ Prontosil [periplasm]. Prontosil diffusion extracellular to periplasm, no gene assigned.
- Propranolol Glucuronide [extracellular space] ⇌ Propranolol Glucuronide [periplasm]. Propranolol Glucuronide diffusion extracellular to periplasm, no gene assigned.
- H+ [periplasm] + Propranolol Glucuronide [periplasm] → H+ [cytosol] + Propranolol Glucuronide [cytosol]. Glucuronate transport in via proton symport Propranolol Glucuronide, periplasmatic, no gene assigned.
- Propranolol [cytosol] → Propranolol [periplasm]. beta-glucuronidase reaction product export Propranolol, periplasmatic, no gene assigned.
- Propranolol [extracellular space] ⇌ Propranolol [periplasm]. Propranolol diffusion extracellular to periplasm, no gene assigned.
- L-proline [extracellular space] ⇌ L-proline [periplasm]. L-proline diffusion extracellular to periplasm, no gene assigned.
- L-proline [periplasm] ⇌ L-proline [cytosol]. Transport of Proline via Pat4, periplasmatic, no gene assigned.
- ATP [cytosol] + H2O [cytosol] + L-proline [periplasm] → ADP [cytosol] + H+ [cytosol] + phosphate [cytosol] + L-proline [cytosol]. L-proline transport via ABC system, periplasmatic, no gene assigned.
- H+ [periplasm] + L-proline [periplasm] → H+ [cytosol] + L-proline [cytosol]. L proline transport in via proton symport, periplasmatic, no gene assigned.
- Sodium [periplasm] + L-proline [periplasm] → Sodium [cytosol] + L-proline [cytosol]. Na+/Proline-L Symporter, periplasmatic, no gene assigned.
- Paroxetine Mii Glucuronide [extracellular space] ⇌ Paroxetine Mii Glucuronide [periplasm]. Paroxetine Mii Glucuronide diffusion extracellular to periplasm, no gene assigned.
- H+ [periplasm] + Paroxetine Mii Glucuronide [periplasm] → H+ [cytosol] + Paroxetine Mii Glucuronide [cytosol]. Glucuronate transport in via proton symport Paroxetine Mii Glucuronide, periplasmatic, no gene assigned.
- Paroxetine Mii [cytosol] → Paroxetine Mii [periplasm]. beta-glucuronidase reaction product export Paroxetine Mii, periplasmatic, no gene assigned.
- Paroxetine Mii [extracellular space] ⇌ Paroxetine Mii [periplasm]. Paroxetine Mii diffusion extracellular to periplasm, no gene assigned.
- Paroxetine Mi Glucuronide [extracellular space] ⇌ Paroxetine Mi Glucuronide [periplasm]. Paroxetine Mi Glucuronide diffusion extracellular to periplasm, no gene assigned.
- H+ [periplasm] + Paroxetine Mi Glucuronide [periplasm] → H+ [cytosol] + Paroxetine Mi Glucuronide [cytosol]. Glucuronate transport in via proton symport Paroxetine Mi Glucuronide, periplasmatic, no gene assigned.
- Paroxetine Mi [cytosol] → Paroxetine Mi [periplasm]. beta-glucuronidase reaction product export Paroxetine Mi, periplasmatic, no gene assigned.
- Paroxetine Mi [extracellular space] ⇌ Paroxetine Mi [periplasm]. Paroxetine Mi diffusion extracellular to periplasm, no gene assigned.
- pitavastatin-glucuronide [extracellular space] ⇌ pitavastatin-glucuronide [periplasm]. pitavastatin-glucuronide diffusion extracellular to periplasm, no gene assigned.
- H+ [periplasm] + pitavastatin-glucuronide [periplasm] → H+ [cytosol] + pitavastatin-glucuronide [cytosol]. Glucuronate transport in via proton symport pitavastatin-glucuronide, periplasmatic, no gene assigned.
- pitavastatin [cytosol] → pitavastatin [periplasm]. beta-glucuronidase reaction product export pitavastatin, periplasmatic, no gene assigned.
- pitavastatin [extracellular space] ⇌ pitavastatin [periplasm]. pitavastatin diffusion extracellular to periplasm, no gene assigned.
- pravastatin glucuronide [extracellular space] ⇌ pravastatin glucuronide [periplasm]. pravastatin glucuronide diffusion extracellular to periplasm, no gene assigned.
- H+ [periplasm] + pravastatin glucuronide [periplasm] → H+ [cytosol] + pravastatin glucuronide [cytosol]. Glucuronate transport in via proton symport pravastatin glucuronide, periplasmatic, no gene assigned.
- pravastatin [cytosol] → pravastatin [periplasm]. beta-glucuronidase reaction product export pravastatin, periplasmatic, no gene assigned.
- pravastatin [extracellular space] ⇌ pravastatin [periplasm]. pravastatin diffusion extracellular to periplasm, no gene assigned.
- Pyridoxamine [extracellular space] ⇌ Pyridoxamine [periplasm]. Pyridoxamine diffusion extracellular to periplasm, no gene assigned.
- ATP [cytosol] + H2O [cytosol] + Pyridoxamine [periplasm] → ADP [cytosol] + H+ [cytosol] + phosphate [cytosol] + Pyridoxamine [cytosol]. Pyridoxamine transport via ECF transporter, periplasmatic, no gene assigned.
- Pyridoxine [extracellular space] ⇌ Pyridoxine [periplasm]. Pyridoxine diffusion extracellular to periplasm, no gene assigned.
- ATP [cytosol] + H2O [cytosol] + Pyridoxine [periplasm] → ADP [cytosol] + H+ [cytosol] + phosphate [cytosol] + Pyridoxine [cytosol]. Pyridoxine transport via ECF transporter, periplasmatic, no gene assigned.
- Pyridoxal [extracellular space] ⇌ Pyridoxal [periplasm]. Pyridoxal diffusion extracellular to periplasm, no gene assigned.
- ATP [cytosol] + H2O [cytosol] + Pyridoxal [periplasm] → ADP [cytosol] + H+ [cytosol] + phosphate [cytosol] + Pyridoxal [cytosol]. Pyridoxal transport via ECF transporter, periplasmatic, no gene assigned.
- Lactam N-Glucuronide Of R406 [extracellular space] ⇌ Lactam N-Glucuronide Of R406 [periplasm]. Lactam N-Glucuronide Of R406 diffusion extracellular to periplasm, no gene assigned.
- H+ [periplasm] + Lactam N-Glucuronide Of R406 [periplasm] → H+ [cytosol] + Lactam N-Glucuronide Of R406 [cytosol]. Glucuronate transport in via proton symport Lactam N-Glucuronide Of R406, periplasmatic, no gene assigned.
- R406 [cytosol] → R406 [periplasm]. beta-glucuronidase reaction product export R406, periplasmatic, no gene assigned.
- R406 [extracellular space] ⇌ R406 [periplasm]. R406 diffusion extracellular to periplasm, no gene assigned.
- Glucuronide R529 [extracellular space] ⇌ Glucuronide R529 [periplasm]. Glucuronide R529 diffusion extracellular to periplasm, no gene assigned.
- H+ [periplasm] + Glucuronide R529 [periplasm] → H+ [cytosol] + Glucuronide R529 [cytosol]. Glucuronate transport in via proton symport Glucuronide R529, periplasmatic, no gene assigned.
- R529 [cytosol] → R529 [periplasm]. beta-glucuronidase reaction product export R529, periplasmatic, no gene assigned.
- R529 [extracellular space] ⇌ R529 [periplasm]. R529 diffusion extracellular to periplasm, no gene assigned.
- R788 (Fostamatinib) [extracellular space] ⇌ R788 (Fostamatinib) [periplasm]. R788 (Fostamatinib) diffusion extracellular to periplasm, no gene assigned.
- regorafenib-N-ß-glucuronide [extracellular space] ⇌ regorafenib-N-ß-glucuronide [periplasm]. regorafenib-N-?î?Ö-glucuronide diffusion extracellular to periplasm, no gene assigned.
- H+ [periplasm] + regorafenib-N-ß-glucuronide [periplasm] → H+ [cytosol] + regorafenib-N-ß-glucuronide [cytosol]. Glucuronate transport in via proton symport regorafenib-glucuronide, periplasmatic, no gene assigned.
- Regorafenib [cytosol] → Regorafenib [periplasm]. beta-glucuronidase reaction product export regorafenib, periplasmatic, no gene assigned.
- Regorafenib [extracellular space] ⇌ Regorafenib [periplasm]. Regorafenib diffusion extracellular to periplasm, no gene assigned.
- Repaglinide Acyl-Beta-D-Glucuronide [extracellular space] ⇌ Repaglinide Acyl-Beta-D-Glucuronide [periplasm]. Repaglinide Acyl-Beta-D-Glucuronide diffusion extracellular to periplasm, no gene assigned.
- H+ [periplasm] + Repaglinide Acyl-Beta-D-Glucuronide [periplasm] → H+ [cytosol] + Repaglinide Acyl-Beta-D-Glucuronide [cytosol]. Glucuronate transport in via proton symport Repaglinide Acyl-Beta-D-Glucuronide, periplasmatic, no gene assigned.
- Repaglinide [cytosol] → Repaglinide [periplasm]. beta-glucuronidase reaction product export Repaglinide, periplasmatic, no gene assigned.
- Repaglinide [extracellular space] ⇌ Repaglinide [periplasm]. Repaglinide diffusion extracellular to periplasm, no gene assigned.
- Riboflavin [extracellular space] ⇌ Riboflavin [periplasm]. Riboflavin diffusion extracellular to periplasm, no gene assigned.
- H+ [periplasm] + Riboflavin [periplasm] ⇌ H+ [cytosol] + Riboflavin [cytosol]. riboflavin transport in via proton symport reversible, periplasmatic, no gene assigned.
- D-ribose [extracellular space] ⇌ D-ribose [periplasm]. D-ribose diffusion extracellular to periplasm, no gene assigned.
- ATP [cytosol] + H2O [cytosol] + D-ribose [periplasm] → ADP [cytosol] + H+ [cytosol] + phosphate [cytosol] + D-ribose [cytosol]. D-ribose transport via ABC system, periplasmatic (EC 3.6.3.17), no gene assigned.
- ATP [cytosol] + H2O [cytosol] + D-ribose [cytosol] → ADP [cytosol] + H+ [cytosol] + phosphate [cytosol] + D-ribose [periplasm]. D-ribose transport out via ABC system, periplasmatic, no gene assigned.
- L-Rhamnose [extracellular space] ⇌ L-Rhamnose [periplasm]. L-Rhamnose diffusion extracellular to periplasm, no gene assigned.
- H+ [periplasm] + L-Rhamnose [periplasm] ⇌ H+ [cytosol] + L-Rhamnose [cytosol]. L-rhamnose transport via proton symport, periplasmatic, no gene assigned.
- SKF 104557 Carbamyl Glucuronide [extracellular space] ⇌ SKF 104557 Carbamyl Glucuronide [periplasm]. SKF 104557 Carbamyl Glucuronide diffusion extracellular to periplasm, no gene assigned.
- H+ [periplasm] + SKF 104557 Carbamyl Glucuronide [periplasm] → H+ [cytosol] + SKF 104557 Carbamyl Glucuronide [cytosol]. Glucuronate transport in via proton symport SKF 104557 Carbamyl Glucuronide, periplasmatic, no gene assigned.
- SKF 104557 (N-Despropyl Ropinirole) [cytosol] → SKF 104557 (N-Despropyl Ropinirole) [periplasm]. beta-glucuronidase reaction product export SKF 104557  (N-Despropyl Ropinirole), periplasmatic, no gene assigned.
- SKF 104557 (N-Despropyl Ropinirole) [extracellular space] ⇌ SKF 104557 (N-Despropyl Ropinirole) [periplasm]. SKF 104557  (N-Despropyl Ropinirole) diffusion extracellular to periplasm, no gene assigned.
- SKF 96990 Glucuronide [extracellular space] ⇌ SKF 96990 Glucuronide [periplasm]. SKF 96990 Glucuronide diffusion extracellular to periplasm, no gene assigned.
- H+ [periplasm] + SKF 96990 Glucuronide [periplasm] → H+ [cytosol] + SKF 96990 Glucuronide [cytosol]. Glucuronate transport in via proton symport SKF 96990 Glucuronide, periplasmatic, no gene assigned.
- SKF 96990 [cytosol] → SKF 96990 [periplasm]. beta-glucuronidase reaction product export SKF 96990, periplasmatic, no gene assigned.
- SKF 96990 [extracellular space] ⇌ SKF 96990 [periplasm]. SKF 96990 diffusion extracellular to periplasm, no gene assigned.
- SKF 89124 Glucuronide [extracellular space] ⇌ SKF 89124 Glucuronide [periplasm]. SKF 89124 Glucuronide diffusion extracellular to periplasm, no gene assigned.
- H+ [periplasm] + SKF 89124 Glucuronide [periplasm] → H+ [cytosol] + SKF 89124 Glucuronide [cytosol]. Glucuronate transport in via proton symport SKF 89124 Glucuronide, periplasmatic, no gene assigned.
- Hydroxy Ropinirole [cytosol] → Hydroxy Ropinirole [periplasm]. beta-glucuronidase reaction product export Hydroxy Ropinirole, periplasmatic, no gene assigned.
- Hydroxy Ropinirole [extracellular space] ⇌ Hydroxy Ropinirole [periplasm]. Hydroxy Ropinirole diffusion extracellular to periplasm, no gene assigned.
- rosuvastatin-glucuronide [extracellular space] ⇌ rosuvastatin-glucuronide [periplasm]. rosuvastatin-glucuronide diffusion extracellular to periplasm, no gene assigned.
- H+ [periplasm] + rosuvastatin-glucuronide [periplasm] → H+ [cytosol] + rosuvastatin-glucuronide [cytosol]. Glucuronate transport in via proton symport rosuvastatin-glucuronide, periplasmatic, no gene assigned.
- rosuvastatin [cytosol] → rosuvastatin [periplasm]. beta-glucuronidase reaction product export rosuvastatin, periplasmatic, no gene assigned.
- rosuvastatin [extracellular space] ⇌ rosuvastatin [periplasm]. rosuvastatin diffusion extracellular to periplasm, no gene assigned.
- R-6-Hydroxywarfarin Glucuronate [extracellular space] ⇌ R-6-Hydroxywarfarin Glucuronate [periplasm]. R-6-Hydroxywarfarin Glucuronate diffusion extracellular to periplasm, no gene assigned.
- R-6-Hydroxywarfarin Glucuronate [periplasm] + H+ [periplasm] → R-6-Hydroxywarfarin Glucuronate [cytosol] + H+ [cytosol]. Glucuronate transport in via proton symport R-6-Hydroxywarfarin Glucuronate, periplasmatic, no gene assigned.
- R-6-Hydroxywarfarin [cytosol] → R-6-Hydroxywarfarin [periplasm]. beta-glucuronidase reaction product export R-6-Hydroxywarfarin, periplasmatic, no gene assigned.
- R-6-Hydroxywarfarin [extracellular space] ⇌ R-6-Hydroxywarfarin [periplasm]. R-6-Hydroxywarfarin diffusion extracellular to periplasm, no gene assigned.
- R-7-Hydroxy Warfarin Glucuronate [extracellular space] ⇌ R-7-Hydroxy Warfarin Glucuronate [periplasm]. R-7-Hydroxy Warfarin Glucuronate diffusion extracellular to periplasm, no gene assigned.
- R-7-Hydroxy Warfarin Glucuronate [periplasm] + H+ [periplasm] → R-7-Hydroxy Warfarin Glucuronate [cytosol] + H+ [cytosol]. Glucuronate transport in via proton symport R-7-Hydroxy Warfarin Glucuronate, periplasmatic, no gene assigned.
- R-7-Hydroxywarfarin [cytosol] → R-7-Hydroxywarfarin [periplasm]. beta-glucuronidase reaction product export R-7-Hydroxywarfarin, periplasmatic, no gene assigned.
- R-7-Hydroxywarfarin [extracellular space] ⇌ R-7-Hydroxywarfarin [periplasm]. R-7-Hydroxywarfarin diffusion extracellular to periplasm, no gene assigned.
- R-8-Hydroxywarfarin Glucuronate [extracellular space] ⇌ R-8-Hydroxywarfarin Glucuronate [periplasm]. R-8-Hydroxywarfarin Glucuronate diffusion extracellular to periplasm, no gene assigned.
- R-8-Hydroxywarfarin Glucuronate [periplasm] + H+ [periplasm] → R-8-Hydroxywarfarin Glucuronate [cytosol] + H+ [cytosol]. Glucuronate transport in via proton symport R-8-Hydroxywarfarin Glucuronate, periplasmatic, no gene assigned.
- R-8-Hydroxywarfarin [cytosol] → R-8-Hydroxywarfarin [periplasm]. beta-glucuronidase reaction product export R-8-Hydroxywarfarin, periplasmatic, no gene assigned.
- R-8-Hydroxywarfarin [extracellular space] ⇌ R-8-Hydroxywarfarin [periplasm]. R-8-Hydroxywarfarin diffusion extracellular to periplasm, no gene assigned.
- Salicin [extracellular space] ⇌ Salicin [periplasm]. Salicin diffusion extracellular to periplasm, no gene assigned.
- Phosphoenolpyruvate [cytosol] + Salicin [periplasm] → Pyruvate [cytosol] + Salicin 6-phosphate [cytosol]. salicin transport via PEP:Pyr PTS, periplasmatic, no gene assigned.
- D-glucitol [extracellular space] ⇌ D-glucitol [periplasm]. D-glucitol diffusion extracellular to periplasm, no gene assigned.
- Phosphoenolpyruvate [cytosol] + D-glucitol [periplasm] → Pyruvate [cytosol] + D-Sorbitol 6-phosphate [cytosol]. D sorbitol transport via PEPPyr PTS, periplasmatic, no gene assigned.
- Sb-611855 (Intermediate Of M3) [cytosol] → Sb-611855 (Intermediate Of M3) [periplasm]. beta-glucuronidase reaction product export Sb-611855 (Intermediate Of M3), periplasmatic, no gene assigned.
- Sb-611855 (Intermediate Of M3) [extracellular space] ⇌ Sb-611855 (Intermediate Of M3) [periplasm]. Sb-611855 (Intermediate Of M3) diffusion extracellular to periplasm, no gene assigned.
- Sb_Y (Intermediate Of M4) [cytosol] → Sb_Y (Intermediate Of M4) [periplasm]. beta-glucuronidase reaction product export Sb_Y (Intermediate Of M4), periplasmatic, no gene assigned.
- Sb_Y (Intermediate Of M4) [extracellular space] ⇌ Sb_Y (Intermediate Of M4) [periplasm]. Sb_Y (Intermediate Of M4) diffusion extracellular to periplasm, no gene assigned.
- SCH 488128 [extracellular space] ⇌ SCH 488128 [periplasm]. SCH 488128 diffusion extracellular to periplasm, no gene assigned.
- H+ [periplasm] + SCH 488128 [periplasm] → H+ [cytosol] + SCH 488128 [cytosol]. Glucuronate transport in via proton symport SCH 488128, periplasmatic, no gene assigned.